12633 (SBRG/Pseudomonas_putida_GEMs): PHAs Metabolism
Organism: an organism or community that the file does not name
126 reactions and 10 genes.
The model file names no subsystems; reactions are grouped by the subsystem or pathway that their identifiers have in BiGG, VMH, KEGG or MetaCyc, so a group may be only a fragment of its pathway.

1. 3 Hydroxyacyl ACPCoA Transacylase
   (R)-3-Hydroxydecanoyl-[acyl-carrier protein] + CoA <-> Acyl carrier protein + (R)-Hydroxydecanoyl-CoA  (cytosol)
   Genes: PP_1408

2. 3 Hydroxyacyl ACPCoA Transacylase
   (R)-3-Hydroxydodecanoyl-[acyl-carrier protein] + CoA <-> Acyl carrier protein + (R)-3-Hydroxydodecanoyl-CoA  (cytosol)
   Genes: PP_1408

3. 3 Hydroxyacyl ACPCoA Transacylase
   (R)-3-hydroxy-cis-dodec-5-enoyl-[acyl-carrier protein] + CoA <-> Acyl carrier protein + (R)-Hydroxydodecanoyl-5-en-CoA  (cytosol)
   Genes: PP_1408

4. 3 Hydroxyacyl ACPCoA Transacylase
   (R)-3-Hydroxytetradecanoyl-[acyl-carrier protein] + CoA <-> Acyl carrier protein + (R)-3-hydroxytetradecanoyl-coa  (cytosol)
   Genes: PP_1408

5. 3 Hydroxyacyl ACPCoA Transacylase
   (R)-3-hydroxy-cis-myristol-7-eoyl-[acyl-carrier protein] + CoA <-> Acyl carrier protein + (R)-3-hydroxy-cis-myristol-7-eoyl-CoA  (cytosol)
   Genes: PP_1408

6. 3 Hydroxyacyl ACPCoA Transacylase
   (R)-3-Hydroxyhexanoyl-[acyl-carrier protein] + CoA <-> Acyl carrier protein + (R)-Hydroxyhexanoyl-CoA  (cytosol)
   Genes: PP_1408

7. 3 Hydroxyacyl ACPCoA Transacylase
   (R)-3-Hydroxyoctanoyl-[acyl-carrier protein] + CoA <-> Acyl carrier protein + (R)-Hydroxyoctanoyl-CoA  (cytosol)
   Genes: PP_1408

8. Poly 3 hydroxyalkanoate polymerase
   Pre existent Polyhydroxyalkanoate granule + (R)-Hydroxyoctanoyl-CoA -> C80 Medium chain length aliphatic Polyhydroxyalkanoate + CoA  (cytosol)
   Genes: PP_5003 or PP_5005

9. 3 hydroxyacyl Coa dehydratase 3R 3 hydroxyoctanoyl CoA
   (R)-Hydroxyoctanoyl-CoA <-> H2O + Trans-Oct-2-enoyl-CoA  (cytosol)
   Genes: PP_4552 or PP_4817

10. R hydroxy acyl CoA thioesterase C80
   (R)-Hydroxyoctanoyl-CoA + H2O -> 3 hydroxyoctanoic acid + CoA + H+  (cytosol)
   Genes: PP_4762

11. R 3 Hydroxyacid Acyl CoA Synthetase C80, EC 6.2.1.3
   3 hydroxyoctanoic acid + ATP + CoA -> (R)-Hydroxyoctanoyl-CoA + AMP + Diphosphate  (cytosol)
   Genes: PP_4549 or PP_4550 or PP_0763

12. 3R 3 Hydroxyacyl CoANADP oxidoreductase, EC 1.1.1.36
   3-Oxooctanoyl-CoA + H+ + NADPH <-> (R)-Hydroxyoctanoyl-CoA + NADP+  (cytosol)
   Genes: PP_1914

13. Poly 3 hydroxyalkanoate polymerase
   Pre existent Polyhydroxyalkanoate granule + (R)-Hydroxyhexanoyl-CoA -> C60 Medium chain length aliphatic Polyhydroxyalkanoate + CoA  (cytosol)
   Genes: PP_5003 or PP_5005

14. 3 hydroxyacyl Coa dehydratase 3R 3 hydroxyhexanoyl CoA
   (R)-Hydroxyhexanoyl-CoA <-> H2O + Trans-Hex-2-enoyl-CoA  (cytosol)
   Genes: PP_4552 or PP_4817

15. R hydroxy acyl CoA thioesterase C60
   (R)-Hydroxyhexanoyl-CoA + H2O -> 3 hydroxyhexanoic acid + CoA + H+  (cytosol)
   Genes: PP_4762

16. R 3 Hydroxyacid Acyl CoA Synthetase C60, EC 6.2.1.3
   3 hydroxyhexanoic acid + ATP + CoA -> (R)-Hydroxyhexanoyl-CoA + AMP + Diphosphate  (cytosol)
   Genes: PP_4549 or PP_4550 or PP_0763

17. 3R 3 Hydroxyacyl CoANADP oxidoreductase, EC 1.1.1.36
   3-Oxohexanoyl-CoA + H+ + NADPH <-> (R)-Hydroxyhexanoyl-CoA + NADP+  (cytosol)
   Genes: PP_1914

18. Poly 3 hydroxyalkanoate polymerase
   Pre existent Polyhydroxyalkanoate granule + (R)-3-hydroxy-cis-myristol-7-eoyl-CoA -> C141 Medium chain length Polyhydroxyalkanoate + CoA  (cytosol)
   Genes: PP_5003

19. 3 hydroxyacyl Coa dehydratase 3R 3 hydroxy 7Z tetradecenyl CoA
   (R)-3-hydroxy-cis-myristol-7-eoyl-CoA <-> H2O + Trans cis tetradeca 2 7 dienoyl CoA  (cytosol)
   Genes: PP_4817

20. R hydroxy acyl CoA thioesterase C141
   (R)-3-hydroxy-cis-myristol-7-eoyl-CoA + H2O -> 3 hydroxy cis myristol 7 en + CoA + H+  (cytosol)
   Genes: PP_4762

21. R 3 Hydroxyacid Acyl CoA Synthetase C141, EC 6.2.1.3
   3 hydroxy cis myristol 7 en + ATP + CoA -> (R)-3-hydroxy-cis-myristol-7-eoyl-CoA + AMP + Diphosphate  (cytosol)
   Genes: PP_4549 or PP_4550 or PP_0763

22. R Hydroxyacyl CoANADP oxidoreductase, EC 1.1.1.36
   3 oxo 7Z tetradecenyl CoA + H+ + NADPH <-> (R)-3-hydroxy-cis-myristol-7-eoyl-CoA + NADP+  (cytosol)
   Genes: PP_1914

23. Poly 3 hydroxyalkanoate polymerase
   Pre existent Polyhydroxyalkanoate granule + (R)-3-hydroxytetradecanoyl-coa -> C140 Medium chain length Polylydroxyalkanoate + CoA  (cytosol)
   Genes: PP_5003

24. 3 hydroxyacyl Coa dehydratase 3R 3 hydroxytetradecanoyl CoA
   (R)-3-hydroxytetradecanoyl-coa <-> H2O + Trans-Tetradec-2-enoyl-CoA  (cytosol)
   Genes: PP_4817

25. R hydroxy acyl CoA thioesterase C140
   (R)-3-hydroxytetradecanoyl-coa + H2O -> 3 Hydroxytetradecanoic acid + CoA + H+  (cytosol)
   Genes: PP_4762

26. R 3 Hydroxyacid Acyl CoA Synthetase C140, EC 6.2.1.3
   3 Hydroxytetradecanoic acid + ATP + CoA -> (R)-3-hydroxytetradecanoyl-coa + AMP + Diphosphate  (cytosol)
   Genes: PP_4549 or PP_4550 or PP_0763

27. 3R 3 Hydroxyacyl CoANADP oxidoreductase, EC 1.1.1.36
   3-Oxotetradecanoyl-CoA + H+ + NADPH <-> (R)-3-hydroxytetradecanoyl-coa + NADP+  (cytosol)
   Genes: PP_1914

28. Poly 3 hydroxyalkanoate polymerase
   Pre existent Polyhydroxyalkanoate granule + (R)-Hydroxydodecanoyl-5-en-CoA -> C121 Medium chain length Polylydroxyalkanoate + CoA  (cytosol)
   Genes: PP_5003

29. 3 hydroxyacyl Coa dehydratase 3R 3 hydroxy 5Z dodedecenyl CoA
   (R)-Hydroxydodecanoyl-5-en-CoA <-> Trans cis dodedeca 2 5 dienoyl CoA + H2O  (cytosol)
   Genes: PP_4817

30. R hydroxy acyl CoA thioesterase C121
   (R)-Hydroxydodecanoyl-5-en-CoA + H2O -> 3 Hydroxydodecanoic 5 en acid + CoA + H+  (cytosol)
   Genes: PP_4762

31. R 3 Hydroxyacid Acyl CoA Synthetase C121, EC 6.2.1.3
   3 Hydroxydodecanoic 5 en acid + ATP + CoA -> (R)-Hydroxydodecanoyl-5-en-CoA + AMP + Diphosphate  (cytosol)
   Genes: PP_4549 or PP_4550 or PP_0763

32. R Hydroxyacyl CoANADP oxidoreductase, EC 1.1.1.36
   3 oxo 5Z dodedecenyl CoA + H+ + NADPH <-> (R)-Hydroxydodecanoyl-5-en-CoA + NADP+  (cytosol)
   Genes: PP_1914

33. Poly 3 hydroxyalkanoate polymerase
   Pre existent Polyhydroxyalkanoate granule + (R)-3-Hydroxydodecanoyl-CoA -> C120 Medium chain length Polyhydroxyalkanoate + CoA  (cytosol)
   Genes: PP_5003

34. 3 hydroxyacyl Coa dehydratase 3R 3 hydroxydodecanoyl CoA
   (R)-3-Hydroxydodecanoyl-CoA <-> Trans-Dodec-2-enoyl-CoA + H2O  (cytosol)
   Genes: PP_4817

35. R hydroxy acyl CoA thioesterase C120
   (R)-3-Hydroxydodecanoyl-CoA + H2O -> 3 Hydroxydodecanoic acid + CoA + H+  (cytosol)
   Genes: PP_4762

36. R 3 Hydroxyacid Acyl CoA Synthetase C120, EC 6.2.1.3
   3 Hydroxydodecanoic acid + ATP + CoA -> (R)-3-Hydroxydodecanoyl-CoA + AMP + Diphosphate  (cytosol)
   Genes: PP_4549 or PP_4550 or PP_0763

37. R Hydroxyacyl CoANADP oxidoreductase, EC 1.1.1.36
   3-Oxododecanoyl-CoA + H+ + NADPH <-> (R)-3-Hydroxydodecanoyl-CoA + NADP+  (cytosol)
   Genes: PP_1914

38. Poly 3 hydroxyalkanoate polymerase
   Pre existent Polyhydroxyalkanoate granule + (R)-Hydroxydecanoyl-CoA -> C100 Medium chain length aliphatic Polyhydroxyalkanote + CoA  (cytosol)
   Genes: PP_5003 or PP_5005

39. 3 hydroxyacyl Coa dehydratase 3R 3 hydroxydecanoyl CoA
   (R)-Hydroxydecanoyl-CoA <-> Trans-Dec-2-enoyl-CoA + H2O  (cytosol)
   Genes: PP_4817

40. R hydroxy acyl CoA thioesterase C100
   (R)-Hydroxydecanoyl-CoA + H2O -> 3 hydroxydecanoic acid + CoA + H+  (cytosol)
   Genes: PP_4762

41. R 3 Hydroxyacid Acyl CoA Synthetase C100, EC 6.2.1.3
   3 hydroxydecanoic acid + ATP + CoA -> (R)-Hydroxydecanoyl-CoA + AMP + Diphosphate  (cytosol)
   Genes: PP_4549 or PP_4550 or PP_0763

42. 3R 3 Hydroxyacyl CoANADP oxidoreductase, EC 1.1.1.36
   3-Oxodecanoyl-CoA + H+ + NADPH <-> (R)-Hydroxydecanoyl-CoA + NADP+  (cytosol)
   Genes: PP_1914

43. R 3 Hydroxyacid Acyl CoA Synthetase C40, EC 6.2.1.3
   ATP + (R)-3-Hydroxybutanoate + CoA -> (R)-3-Hydroxybutyryl-CoA + AMP + Diphosphate  (cytosol)
   Genes: PP_4549 or PP_4550 or PP_0763

44. Poly 3 hydroxyalkanoate polymerase R 3 Hydroxybutanoyl CoA
   (R)-3-Hydroxybutyryl-CoA + Pre existent Polyhydroxyalkanoate granule -> C40 Medium chain length aliphatic Polyhydroxyalcanoate + CoA  (cytosol)
   Genes: PP_5003 or PP_5005

45. 3 Hydroxy 4 Acetylthiobutanoyl CoA Hydrolase
   3 Hydroxy 4 acetylthiobutanyl CoA + H2O -> 3 Hydroxy 4 acetylthiobutanoic acid + CoA + H+  (cytosol)
   Genes: PP_4762

46. 3R 3 Hydroxyacyl CoANADP oxidoreductase, EC 1.1.1.36
   3 oxo 4Z decenoyl CoA + H+ + NADPH <-> 3 Hydroxy 4Z decenoyl CoA + NADP+  (cytosol)
   Genes: PP_1914

47. Poly 3 hydroxyalkanoate polymerase
   Pre existent Polyhydroxyalkanoate granule + 3 Hydroxy 4Z decenoyl CoA -> C101 Medium chain length aliphatic Polyhydroxyalkanote + CoA  (cytosol)
   Genes: PP_5003 or PP_5005

48. 3 hydroxyacyl Coa dehydratase R 3 hydroxy 4Z decenyl CoA
   3 Hydroxy 4Z decenoyl CoA <-> 2 trans 4 cis decadienoyl CoA + H2O  (cytosol)
   Genes: PP_4817

49. R hydroxy phenyl acyl CoA thioesterase C101
   3 Hydroxy 4Z decenoyl CoA + H2O -> 3 Hydroxy 4Z decenic acid + CoA + H+  (cytosol)
   Genes: PP_4762

50. R 3 Hydroxyacid Acyl CoA Synthetase C101, EC 6.2.1.3
   3 Hydroxy 4Z decenic acid + ATP + CoA -> 3 Hydroxy 4Z decenoyl CoA + AMP + Diphosphate  (cytosol)
   Genes: PP_4549 or PP_4550 or PP_0763

51. R Hydroxyacyl CoANADP oxidoreductase, EC 1.1.1.36
   3 oxo 6Z dodedecenyl CoA + H+ + NADPH <-> 3 hydroxy 6Z dodedecenyl CoA + NADP+  (cytosol)
   Genes: PP_1914

52. Poly 3 hydroxyalkanoate polymerase
   Pre existent Polyhydroxyalkanoate granule + 3 hydroxy 6Z dodedecenyl CoA -> C121d5 Medium chain length Polyhydroxyalkanoate + CoA  (cytosol)
   Genes: PP_5003

53. 3 hydroxyacyl Coa dehydratase R 3 hydroxy 6Z dodedecenyl CoA
   3 hydroxy 6Z dodedecenyl CoA <-> Trans cis dodedec 2 6 dienoyl CoA + H2O  (cytosol)
   Genes: PP_4817

54. R hydroxy acyl CoA thioesterase C121d6
   3 hydroxy 6Z dodedecenyl CoA + H2O -> 3 Hydroxydodecanoic 6 en acid + CoA + H+  (cytosol)
   Genes: PP_4762

55. R 3 Hydroxyacid Acyl CoA Synthetase C121d6, EC 6.2.1.3
   3 Hydroxydodecanoic 6 en acid + ATP + CoA -> 3 hydroxy 6Z dodedecenyl CoA + AMP + Diphosphate  (cytosol)
   Genes: PP_4549 or PP_4550 or PP_0763

56. R Hydroxyacyl CoANADP oxidoreductase, EC 1.1.1.36
   3 oxo 5Z tetradecenyl CoA + H+ + NADPH <-> 3 hydroxy 5Z tetradecenyl CoA + NADP+  (cytosol)
   Genes: PP_1914

57. Poly 3 hydroxyalkanoate polymerase
   Pre existent Polyhydroxyalkanoate granule + 3 hydroxy 5Z tetradecenyl CoA -> C141 Medium chain length Polyhydroxyalkanoate cis 5 + CoA  (cytosol)
   Genes: PP_5003

58. 3 hydroxyacyl Coa dehydratase 3R 3 hydroxy 5Z tetradecenyl CoA
   3 hydroxy 5Z tetradecenyl CoA <-> H2O + Trans cis tetradeca 2 5 dienoyl CoA  (cytosol)
   Genes: PP_4817

59. R hydroxy acyl CoA thioesterase C141
   3 hydroxy 5Z tetradecenyl CoA + H2O -> 3 hydroxy 5Z tetradecenic acid + CoA + H+  (cytosol)
   Genes: PP_4762

60. R 3 Hydroxyacid Acyl CoA Synthetase C141, EC 6.2.1.3
   3 hydroxy 5Z tetradecenic acid + ATP + CoA -> 3 hydroxy 5Z tetradecenyl CoA + AMP + Diphosphate  (cytosol)
   Genes: PP_4549 or PP_4550 or PP_0763

61. R Hydroxyacyl CoANADP oxidoreductase, EC 1.1.1.36
   3 oxo 5Z 8Z tetradec dienyl CoA + H+ + NADPH <-> 3 hydroxy 5Z 8Z tetradecedienyl CoA + NADP+  (cytosol)
   Genes: PP_1914

62. Poly 3 hydroxyalkanoate polymerase
   Pre existent Polyhydroxyalkanoate granule + 3 hydroxy 5Z 8Z tetradecedienyl CoA -> C142 Medium chain length Polyhydroxyalkanoate + CoA  (cytosol)
   Genes: PP_5003

63. 3 hydroxyacyl Coa dehydratase 3R 3 hydroxy 5Z 8Z tetradecedienyl CoA
   3 hydroxy 5Z 8Z tetradecedienyl CoA <-> H2O + Trans cis cis tetradec 2 5 8 trienoyl CoA  (cytosol)
   Genes: PP_4817

64. R hydroxy acyl CoA thioesterase C142
   3 hydroxy 5Z 8Z tetradecedienyl CoA + H2O -> 3 hydroxy 5Z 8Z tetradecedienic acid + CoA + H+  (cytosol)
   Genes: PP_4762

65. R 3 Hydroxyacid Acyl CoA Synthetase C142, EC 6.2.1.3
   3 hydroxy 5Z 8Z tetradecedienic acid + ATP + CoA -> 3 hydroxy 5Z 8Z tetradecedienyl CoA + AMP + Diphosphate  (cytosol)
   Genes: PP_4549 or PP_4550 or PP_0763

66. 3R 3 Hydroxyacyl CoANADP oxidoreductase, EC 1.1.1.36
   3 oxoheptanoyl CoA + H+ + NADPH <-> 3 Hydroxyheptanoyl CoA + NADP+  (cytosol)
   Genes: PP_1914

67. Poly 3 hydroxyalkanoate polymerase R 3 Hydroxyheptanoyl CoA
   Pre existent Polyhydroxyalkanoate granule + 3 Hydroxyheptanoyl CoA -> C70 Medium chain length aliphatic Polyhydroxyalkanoate + CoA  (cytosol)
   Genes: PP_5005 or PP_5003

68. 3 hydroxyacyl Coa dehydratase 3R 3 hydroxyheptanoyl CoA
   3 Hydroxyheptanoyl CoA <-> H2O + Hep 2 enoyl CoA  (cytosol)
   Genes: PP_4817 or PP_4552

69. R hydroxy acyl CoA thioesterase C70
   3 Hydroxyheptanoyl CoA + H2O -> 3 hydroxyheptanoic acid + CoA + H+  (cytosol)
   Genes: PP_4762

70. R 3 Hydroxyacid Acyl CoA Synthetase C70, EC 6.2.1.3
   3 hydroxyheptanoic acid + ATP + CoA -> 3 Hydroxyheptanoyl CoA + AMP + Diphosphate  (cytosol)
   Genes: PP_4549 or PP_4550 or PP_0763

71. 3R 3 Hydroxyacyl CoANADP oxidoreductase, EC 1.1.1.36
   3 Oxononanoyl CoA + H+ + NADPH <-> 3 Hydroxynonanoyl CoA + NADP+  (cytosol)
   Genes: PP_1914

72. Poly 3 hydroxyalkanoate polymerase R 3 Hydroxynonanoyl CoA
   Pre existent Polyhydroxyalkanoate granule + 3 Hydroxynonanoyl CoA -> C90 Medium chain length aliphatic Polyhydroxyalkanoate + CoA  (cytosol)
   Genes: PP_5005 or PP_5003

73. 3 hydroxyacyl Coa dehydratase 3R 3 hydroxynonanoyl CoA
   3 Hydroxynonanoyl CoA <-> H2O + Nona 2 enoyl CoA  (cytosol)
   Genes: PP_4817 or PP_4552

74. R hydroxy acyl CoA thioesterase C90
   3 Hydroxynonanoyl CoA + H2O -> 3 hydroxynonanoic acid + CoA + H+  (cytosol)
   Genes: PP_4762

75. R 3 Hydroxyacid Acyl CoA Synthetase C90, EC 6.2.1.3
   3 hydroxynonanoic acid + ATP + CoA -> 3 Hydroxynonanoyl CoA + AMP + Diphosphate  (cytosol)
   Genes: PP_4549 or PP_4550 or PP_0763

76. R Hydroxyacyl CoANADP oxidoreductase, EC 1.1.1.36
   3 Oxophenyldecanoyl CoA + H+ + NADPH <-> 3 Hydroxyphenyldecanoyl CoA + NADP+  (cytosol)
   Genes: PP_1914

77. Poly 3 hydroxyalkanoate polymerase R 3 Hydroxyphenyldecanoyl CoA
   Pre existent Polyhydroxyalkanoate granule + 3 Hydroxyphenyldecanoyl CoA -> C100 Medium chain length phenyl Polyhydroxyalkanoate + CoA  (cytosol)
   Genes: PP_5003

78. 3 hydroxyacyl Coa dehydratase 3R 3 hydroxyphenyldecanoyl CoA
   3 Hydroxyphenyldecanoyl CoA <-> H2O + Phenyl deca 2 enoyl CoA  (cytosol)
   Genes: PP_4817

79. R hydroxy phenyl acyl CoA thioesterase Phenyl C100
   3 Hydroxyphenyldecanoyl CoA + H2O -> 3 Hydroxy 10 phenyldecanoic acid + CoA + H+  (cytosol)
   Genes: PP_4762

80. R 3 Hydroxyacid Acyl CoA Synthetase Phenyl C100, EC 6.2.1.3
   3 Hydroxy 10 phenyldecanoic acid + ATP + CoA -> 3 Hydroxyphenyldecanoyl CoA + AMP + Diphosphate  (cytosol)
   Genes: PP_4549 or PP_4550

81. R Hydroxyacyl CoANADP oxidoreductase, EC 1.1.1.36
   3 Oxophenylbutanoyl CoA + H+ + NADPH <-> 3 Hydroxyphenylbutanoyl CoA + NADP+  (cytosol)
   Genes: PP_1914

82. Poly 3 hydroxyalkanoate polymerase R 3 Hydroxyphenylbutyryl CoA
   Pre existent Polyhydroxyalkanoate granule + 3 Hydroxyphenylbutanoyl CoA -> C40 Medium chain length phenyl Polyhydroxyalkanoate + CoA  (cytosol)
   Genes: PP_5003

83. 3 hydroxyacyl Coa dehydratase 3R 3 hydroxyphenylbutanoyl CoA
   3 Hydroxyphenylbutanoyl CoA <-> H2O + 4 Phenyl but 2 enoyl CoA  (cytosol)
   Genes: PP_4817

84. R hydroxy phenyl acyl CoA thioesterase Phenyl C40
   3 Hydroxyphenylbutanoyl CoA + H2O -> 3 Hydroxyphenylbutanoic acid + CoA + H+  (cytosol)
   Genes: PP_4762

85. R 3 Hydroxyacid Acyl CoA Synthetase Phenyl C40, EC 6.2.1.3
   3 Hydroxyphenylbutanoic acid + ATP + CoA -> 3 Hydroxyphenylbutanoyl CoA + AMP + Diphosphate  (cytosol)
   Genes: PP_4549 or PP_4550

86. R Hydroxyacyl CoANADP oxidoreductase, EC 1.1.1.36
   3 Oxophenylpentanoyl CoA + H+ + NADPH <-> 3 Hydroxyphenylpentanoyl CoA + NADP+  (cytosol)
   Genes: PP_1914

87. Poly 3 hydroxyalkanoate polymerase R 3 Hydroxyphenylpentanoyl CoA
   Pre existent Polyhydroxyalkanoate granule + 3 Hydroxyphenylpentanoyl CoA -> C50 Medium chaing length phenyl Polyhydroxyalkanoate + CoA  (cytosol)
   Genes: PP_5005 or PP_5003

88. 3 hydroxyacyl Coa dehydratase 3R 3 hydroxyphenylpentanoyl CoA
   3 Hydroxyphenylpentanoyl CoA <-> H2O + Phenyl pent 2 enoyl CoA  (cytosol)
   Genes: PP_4817 or PP_4552

89. R hydroxy phenyl acyl CoA thioesterase Phenyl C50
   3 Hydroxyphenylpentanoyl CoA + H2O -> 3 Hydroxy 5 phenylpentanoic acic + CoA + H+  (cytosol)
   Genes: PP_4762

90. R 3 Hydroxyacid Acyl CoA Synthetase Phenyl C50, EC 6.2.1.3
   3 Hydroxy 5 phenylpentanoic acic + ATP + CoA -> 3 Hydroxyphenylpentanoyl CoA + AMP + Diphosphate  (cytosol)
   Genes: PP_4549 or PP_4550

91. R Hydroxyacyl CoANADP oxidoreductase, EC 1.1.1.36
   3 Oxophenylhexanoyl CoA + H+ + NADPH <-> 3 Hydroxyphenylhexanoyl CoA + NADP+  (cytosol)
   Genes: PP_1914

92. Poly 3 hydroxyalkanoate polymerase R 3 Hydroxyphenylhexanoyl CoA
   Pre existent Polyhydroxyalkanoate granule + 3 Hydroxyphenylhexanoyl CoA -> C60 Medium chaing length phenyl Polyhydroxyalkanoate + CoA  (cytosol)
   Genes: PP_5003

93. 3 hydroxyacyl Coa dehydratase 3R 3 hydroxyphenylhexanoyl CoA
   3 Hydroxyphenylhexanoyl CoA <-> H2O + Phenyl hexa 2 enoyl CoA  (cytosol)
   Genes: PP_4817 or PP_4552

94. R hydroxy phenyl acyl CoA thioesterase Phenyl C60
   3 Hydroxyphenylhexanoyl CoA + H2O -> 3 Hydroxy 6 phenylhexanoic acid + CoA + H+  (cytosol)
   Genes: PP_4762

95. R 3 Hydroxyacid Acyl CoA Synthetase Phenyl C60, EC 6.2.1.3
   3 Hydroxy 6 phenylhexanoic acid + ATP + CoA -> 3 Hydroxyphenylhexanoyl CoA + AMP + Diphosphate  (cytosol)
   Genes: PP_4549 or PP_4550

96. R Hydroxyacyl CoANADP oxidoreductase, EC 1.1.1.36
   3 Oxophenylheptanoyl CoA + H+ + NADPH <-> 3 Hydroxyphenylheptanoyl CoA + NADP+  (cytosol)
   Genes: PP_1914

97. Poly 3 hydroxyalkanoate polymerase R 3 Hydroxyphenylheptanoyl CoA
   Pre existent Polyhydroxyalkanoate granule + 3 Hydroxyphenylheptanoyl CoA -> C70 Medium chain length phenyl Polyhydroxyalkanoate + CoA  (cytosol)
   Genes: PP_5003

98. 3 hydroxyacyl Coa dehydratase 3R 3 hydroxyphenylheptanoyl CoA
   3 Hydroxyphenylheptanoyl CoA <-> H2O + Phenyl hepta 2 enoyl CoA  (cytosol)
   Genes: PP_4817 or PP_4552

99. R hydroxy phenyl acyl CoA thioesterase Phenyl C70
   3 Hydroxyphenylheptanoyl CoA + H2O -> 3 Hydroxy 7 phenylheptanoic acid + CoA + H+  (cytosol)
   Genes: PP_4762

100. R 3 Hydroxyacid Acyl CoA Synthetase Phenyl C70, EC 6.2.1.3
   3 Hydroxy 7 phenylheptanoic acid + ATP + CoA -> 3 Hydroxyphenylheptanoyl CoA + AMP + Diphosphate  (cytosol)
   Genes: PP_4549 or PP_4550

101. R Hydroxyacyl CoANADP oxidoreductase, EC 1.1.1.36
   3 Oxophenyloctanoyl CoA + H+ + NADPH <-> 3 Hydroxyphenyloctanoyl CoA + NADP+  (cytosol)
   Genes: PP_1914

102. Poly 3 hydroxyalkanoate polymerase R 3 Hydroxyphenyloctanoyl CoA
   Pre existent Polyhydroxyalkanoate granule + 3 Hydroxyphenyloctanoyl CoA -> C80 Medium chain length phenyl Polyhydroxyalkanoate + CoA  (cytosol)
   Genes: PP_5003

103. 3 hydroxyacyl Coa dehydratase 3R 3 hydroxyphenyloctanoyl CoA
   3 Hydroxyphenyloctanoyl CoA <-> H2O + Phenyl octa 2 enoyl CoA  (cytosol)
   Genes: PP_4817 or PP_4552

104. R hydroxy phenyl acyl CoA thioesterase Phenyl C80
   3 Hydroxyphenyloctanoyl CoA + H2O -> 3 Hydroxy 8 phenyloctanoic acid + CoA + H+  (cytosol)
   Genes: PP_4762

105. R 3 Hydroxyacid Acyl CoA Synthetase Phenyl C80, EC 6.2.1.3
   3 Hydroxy 8 phenyloctanoic acid + ATP + CoA -> 3 Hydroxyphenyloctanoyl CoA + AMP + Diphosphate  (cytosol)
   Genes: PP_4549 or PP_4550

106. R Hydroxyacyl CoANADP oxidoreductase, EC 1.1.1.36
   3 Oxophenylnonanoyl CoA + H+ + NADPH <-> 3 Hydroxyphenylnonanoyl CoA + NADP+  (cytosol)
   Genes: PP_1914

107. Poly 3 hydroxyalkanoate polymerase R 3 Hydroxyphenylnonanoyl CoA
   Pre existent Polyhydroxyalkanoate granule + 3 Hydroxyphenylnonanoyl CoA -> C90 Medium chain length phenyl Polyhydroxyalkanoate + CoA  (cytosol)
   Genes: PP_5003

108. 3 hydroxyacyl Coa dehydratase 3R 3 hydroxyphenylnonanoyl CoA
   3 Hydroxyphenylnonanoyl CoA <-> H2O + Phenyl nona 2 enoyl CoA  (cytosol)
   Genes: PP_4817 or PP_4552

109. R hydroxy phenyl acyl CoA thioesterase Phenyl C90
   3 Hydroxyphenylnonanoyl CoA + H2O -> 3 Hydroxy 9 phenylnonanoic acid + CoA + H+  (cytosol)
   Genes: PP_4762

110. R 3 Hydroxyacid Acyl CoA Synthetase Phenyl C90, EC 6.2.1.3
   3 Hydroxy 9 phenylnonanoic acid + ATP + CoA -> 3 Hydroxyphenylnonanoyl CoA + AMP + Diphosphate  (cytosol)
   Genes: PP_4549 or PP_4550

111. R Hydroxyacyl CoANADP oxidoreductase, EC 1.1.1.36
   3 Oxo 6 acetylthiohexanoyl CoA + H+ + NADPH <-> 3 Hydroxy 6 acetylthiohexanoyl CoA + NADP+  (cytosol)
   Genes: PP_1914

112. Poly 3 hydroxyalkanoate polymerase R 3 Hydroxyacetylthiohexanoyl CoA
   Pre existent Polyhydroxyalkanoate granule + 3 Hydroxy 6 acetylthiohexanoyl CoA -> C60 Medium chain length acetylthio Polyhydroxyalkanoate + CoA  (cytosol)
   Genes: PP_5003 or PP_5005

113. 3 hydroxyacyl Coa dehydratase 3R 3 hydroxy 6 acetylthiohexanoyl CoA
   3 Hydroxy 6 acetylthiohexanoyl CoA <-> 6 acetylthiohex 2 enoyl CoA + H2O  (cytosol)
   Genes: PP_4817 or PP_4552

114. R hydroxy acetylthio acyl CoA thioesterase Acetylthio C60
   3 Hydroxy 6 acetylthiohexanoyl CoA + H2O -> 3 Hydroxy 6acetylthiohexanoic acid + CoA + H+  (cytosol)
   Genes: PP_4762

115. R 3 Hydroxyacid Acyl CoA Synthetase Acetylthio C60, EC 6.2.1.3
   3 Hydroxy 6acetylthiohexanoic acid + ATP + CoA -> 3 Hydroxy 6 acetylthiohexanoyl CoA + AMP + Diphosphate  (cytosol)
   Genes: PP_4549 or PP_4550

116. R 3 Hydroxyacid Acyl CoA Synthetase C160, EC 6.2.1.3
   3 Hydroxyhexadecanoic acid + ATP + CoA -> 3 Hydroxyhexadecanoyl CoA + AMP + Diphosphate  (cytosol)
   Genes: PP_0763 or PP_4549 or PP_4550

117. 3 hydroxyacyl Coa dehydratase 3R 3 hydroxyhexadecanoyl CoA
   3 Hydroxyhexadecanoyl CoA <-> H2O + Trans-Hexadec-2-enoyl-CoA  (cytosol)
   Genes: PP_4817

118. R hydroxy acyl CoA thioesterase C160
   3 Hydroxyhexadecanoyl CoA + H2O -> 3 Hydroxyhexadecanoic acid + CoA + H+  (cytosol)
   Genes: PP_4762

119. R 3 Hydroxyacid Acyl CoA Synthetase C50, EC 6.2.1.3
   3 Hydroxypentanoic acid + ATP + CoA -> 3 Hydroxpypentoyl CoA + AMP + Diphosphate  (cytosol)
   Genes: PP_4549 or PP_4550 or PP_0763

120. Poly 3 hydroxyalkanoate polymerase R 3 Hydroxypentanoyl CoA
   Pre existent Polyhydroxyalkanoate granule + 3 Hydroxpypentoyl CoA -> C50 Medium chain length aliphatic Polyhydroxyalkanoate + CoA  (cytosol)
   Genes: PP_5005 or PP_5003

121. 3 hydroxyacyl Coa dehydratase 3R 3 hydroxypentanoyl CoA
   3 Hydroxpypentoyl CoA <-> H2O + Pent-2-enoyl-CoA  (cytosol)
   Genes: PP_4817 or PP_4552

122. R hydroxy acyl CoA thioesterase C50
   3 Hydroxpypentoyl CoA + H2O -> 3 Hydroxypentanoic acid + CoA + H+  (cytosol)
   Genes: PP_4762

123. R 3 Hydroxyacid Acyl CoA Synthetase Acetylthio C40, EC 6.2.1.3
   3 Hydroxy 4 acetylthiobutanoic acid + ATP + CoA -> 3 Hydroxy 4 acetylthiobutanyl CoA + AMP + Diphosphate  (cytosol)
   Genes: PP_4549 or PP_4550

124. Poly 3 hydroxyalkanoate polymerase R 3 Hydroxyacetylthiobutanoyl CoA
   Pre existent Polyhydroxyalkanoate granule + 3 Hydroxy 4 acetylthiobutanyl CoA -> C40 Medium chain length acetylthio Polyhydroxyalkanoate + CoA  (cytosol)
   Genes: PP_5003 or PP_5005

125. 3 hydroxyacyl Coa dehydratase 3R 3 hydroxy 4 acetylthiobutanoyl CoA
   3 Hydroxy 4 acetylthiobutanyl CoA <-> 4 acetylthiobut 2 enoyl CoA + H2O  (cytosol)
   Genes: PP_4817

126. R hydroxy acetylthio acyl CoA thioesterase Acetylthio C40
   3 Hydroxy 4 acetylthiobutanyl CoA + H2O -> 3 Hydroxy 4 acetylthiobutanoic acid + CoA + H+  (cytosol)
   Genes: PP_4762